Drug metabolism in Streptococcus parasanguinis ATCC 903
Subsystem of AGORA2 Streptococcus parasanguinis ATCC 903, a genome-scale metabolic model of Streptococcus parasanguinis ATCC 903, version 2.01. It holds 5 reactions and 3 genes.

1. Chloramphenicol Microbiota nitroreduction
   Chloramphenicol + proton + Nicotinamide adenine dinucleotide phosphate - reduced <=> Water + Nicotinamide adenine dinucleotide phosphate + Nitrosochloramphenicol  (cytosol)
   Genes: 888048.3.600.peg

2. Clonazepam Microbiota nitroreduction
   Clonazepam + 3 proton + 3 Nicotinamide adenine dinucleotide phosphate - reduced <=> 7-Aminoclonazepam + 2 Water + 3 Nicotinamide adenine dinucleotide phosphate  (cytosol)
   Genes: 888048.3.600.peg

3. Cytidine Deaminase (Gemcitabine)
   Gemcitabine + Water + proton => 2,2-Difluorodeoxyuridine + Ammonium  (cytosol)
   Genes: 888048.3.586.peg

4. B-Galactosidase (Lactulose), Extracellular
   Water + Lactulose => D-Fructose + D-Galactose  (extracellular space)
   Genes: 888048.3.1270_8.peg

5. Nitrazepam Microbiota nitroreduction
   3 proton + 3 Nicotinamide adenine dinucleotide phosphate - reduced + Nitrazepam, Benzalin, Neozepam <=> 7-Amino Nitrozepam + 2 Water + 3 Nicotinamide adenine dinucleotide phosphate  (cytosol)
   Genes: 888048.3.600.peg

Genes: 888048.3.600.peg, 888048.3.586.peg, 888048.3.1270_8.peg